One subsystem of candida_albicans (mohammadmirhakkak/Candida-albicans-microbiome-interaction), a genome-scale metabolic model of Candida albicans: 13 reactions.
The model file names no subsystems; reactions are grouped by the subsystem or pathway that their identifiers have in BiGG, VMH, KEGG or MetaCyc, so a group may be only a fragment of its pathway.

1. carotenoid beta-end group lyase (decyclizing)
   all-trans neurosporene ⇌ beta-zeacarotene  (cytosol)

2. carotenoid beta-end group lyase (decyclizing)
   beta-zeacarotene ⇌ 7,8-Dihydro-beta-carotene  (cytosol)

3. S-adenosyl-L-methionine:demethylspheroidene O-methyltransferase
   S-adenosyl-L-methionine + 3,4-didehydrorhodopin ⇌ S-adenosyl-L-homocysteine + anhydrorhodovibrin  (cytosol)

4. lycopene hydro-lyase (1-hydroxy-1,2-dihydrolycopene-forming)
   H2O + anhydrorhodovibrin ⇌ rhodovibrin  (cytosol)

5. 1-hydroxy-1,2-dihydrolycopene:acceptor oxidoreductase
   rhodovibrin ⇌ hydroxyspirilloxanthin  (cytosol)

6. Geranylgeranyl-diphosphate:geranylgeranyl-diphosphate
   2 geranylgeranyl diphosphate → diphosphate + prephytoene diphosphate  (cytosol)

7. prephytoene diphosphate:geranylgeranyl-diphosphate
   prephytoene diphosphate → diphosphate + all-trans-phytoene  (cytosol)

8. prephytoene diphosphate:geranylgeranyl-diphosphate
   prephytoene diphosphate → diphosphate + 15-cis-phytoene  (cytosol)

9. carotenoid beta-end group lyase (decyclizing)
   delta-carotene ⇌ alpha-carotene  (cytosol)

10. 4'-apo-beta,psi-carotenal:NAD+ oxidoreductase
   H2O + NAD(+) + beta-apo-4'-carotenal ⇌ NADH + neurosporaxanthin  (cytosol)

11. carotenoid beta-end group lyase (decyclizing)
   all-trans-lycopene ⇌ gamma-carotene  (cytosol)

12. carotenoid beta-end group lyase (decyclizing)
   gamma-carotene ⇌ all-trans-beta-carotene  (cytosol)

13. 1-hydroxy-1,2-dihydrolycopene:acceptor oxidoreductase
   1-hydroxyneurosporene ⇌ demethylspheroidene  (cytosol)

Subsystem: Carotenoid biosynthesis